A KEGG organism pathway
Organism: Synechocystis sp. PCC 6803 PCC-P (Prokaryotes > Bacteria > Cyanobacteriota > Synechocystis)
The steps and any description are KEGG's general ones. This genome's genes are matched to them by orthology.

[Reaction sequence 1]
Step 1: Acetyl-[acyl-carrier protein] + Malonyl-[acyl-carrier protein] => Acetoacetyl-[acp]. Acetyl-[acyl-carrier protein] + Malonyl-[acyl-carrier protein] <=> Acetoacetyl-[acp] + CO2 + Acyl-carrier protein (R04355, EC 2.3.1.179). Catalysed by 3-oxoacyl-[acyl-carrier-protein] synthase II: fabF (SYNPCCP_0736), fabF (SYNPCCP_1514).
Step 2: Acetoacetyl-[acp] => (3R)-3-Hydroxybutanoyl-[acyl-carrier protein]. (3R)-3-Hydroxybutanoyl-[acyl-carrier protein] + NADP+ <=> Acetoacetyl-[acp] + NADPH + H+ (R04533, EC 1.1.1.100). Catalysed by 3-oxoacyl-[acyl-carrier protein] reductase: fabG (SYNPCCP_1039).
Step 3: (3R)-3-Hydroxybutanoyl-[acyl-carrier protein] => But-2-enoyl-[acyl-carrier protein]. (3R)-3-Hydroxybutanoyl-[acyl-carrier protein] <=> But-2-enoyl-[acyl-carrier protein] + H2O (R04428, EC 4.2.1.59). Catalysed by 3-hydroxyacyl-[acyl-carrier-protein] dehydratase: fabZ (SYNPCCP_1330).
Step 4: But-2-enoyl-[acyl-carrier protein] => Butyryl-[acp]. Butyryl-[acp] + NAD+ <=> But-2-enoyl-[acyl-carrier protein] + NADH + H+ (R04429, EC 1.3.1.9). Catalysed by enoyl-[acyl-carrier protein] reductase I: envM (SYNPCCP_0460). Alternatively: Butyryl-[acp] + NADP+ <=> But-2-enoyl-[acyl-carrier protein] + NADPH + H+ (R04430, EC 1.3.1.10). Catalysed by enoyl-[acyl-carrier protein] reductase I: envM.
Step 5: Butyryl-[acp] + Malonyl-[acyl-carrier protein] => 3-Oxohexanoyl-[acp]. Butyryl-[acp] + Malonyl-[acyl-carrier protein] <=> 3-Oxohexanoyl-[acp] + CO2 + Acyl-carrier protein (R04952, EC 2.3.1.179). Catalysed by 3-oxoacyl-[acyl-carrier-protein] synthase II: fabF.
Step 6: 3-Oxohexanoyl-[acp] => (3R)-3-Hydroxyhexanoyl-[acyl-carrier protein]. (3R)-3-Hydroxyhexanoyl-[acyl-carrier protein] + NADP+ <=> 3-Oxohexanoyl-[acp] + NADPH + H+ (R04953, EC 1.1.1.100). Catalysed by 3-oxoacyl-[acyl-carrier protein] reductase: fabG.
Step 7: (3R)-3-Hydroxyhexanoyl-[acyl-carrier protein] => trans-Hex-2-enoyl-[acp]. (3R)-3-Hydroxyhexanoyl-[acyl-carrier protein] <=> trans-Hex-2-enoyl-[acp] + H2O (R04954, EC 4.2.1.59). Catalysed by 3-hydroxyacyl-[acyl-carrier-protein] dehydratase: fabZ.
Step 8: trans-Hex-2-enoyl-[acp] => Hexanoyl-[acp]. Hexanoyl-[acp] + NAD+ <=> trans-Hex-2-enoyl-[acp] + NADH + H+ (R04955, EC 1.3.1.9). Catalysed by enoyl-[acyl-carrier protein] reductase I: envM. Alternatively: Hexanoyl-[acp] + NADP+ <=> trans-Hex-2-enoyl-[acp] + NADPH + H+ (R04956, EC 1.3.1.10). Catalysed by enoyl-[acyl-carrier protein] reductase I: envM.
Step 9: Hexanoyl-[acp] + Malonyl-[acyl-carrier protein] => 3-Oxooctanoyl-[acp]. Hexanoyl-[acp] + Malonyl-[acyl-carrier protein] <=> 3-Oxooctanoyl-[acp] + CO2 + Acyl-carrier protein (R04957, EC 2.3.1.179). Catalysed by 3-oxoacyl-[acyl-carrier-protein] synthase II: fabF.
Step 10: 3-Oxooctanoyl-[acp] => (3R)-3-Hydroxyoctanoyl-[acyl-carrier protein]. (3R)-3-Hydroxyoctanoyl-[acyl-carrier protein] + NADP+ <=> 3-Oxooctanoyl-[acp] + NADPH + H+ (R04536, EC 1.1.1.100). Catalysed by 3-oxoacyl-[acyl-carrier protein] reductase: fabG.
Step 11: (3R)-3-Hydroxyoctanoyl-[acyl-carrier protein] => trans-Oct-2-enoyl-[acp]. (3R)-3-Hydroxyoctanoyl-[acyl-carrier protein] <=> trans-Oct-2-enoyl-[acp] + H2O (R04537, EC 4.2.1.59). Catalysed by 3-hydroxyacyl-[acyl-carrier-protein] dehydratase: fabZ.
Step 12: trans-Oct-2-enoyl-[acp] => Octanoyl-[acp]. Octanoyl-[acp] + NAD+ <=> trans-Oct-2-enoyl-[acp] + NADH + H+ (R04958, EC 1.3.1.9). Catalysed by enoyl-[acyl-carrier protein] reductase I: envM. Alternatively: Octanoyl-[acp] + NADP+ <=> trans-Oct-2-enoyl-[acp] + NADPH + H+ (R04959, EC 1.3.1.10). Catalysed by enoyl-[acyl-carrier protein] reductase I: envM.
Step 13: Octanoyl-[acp] + Malonyl-[acyl-carrier protein] => 3-Oxodecanoyl-[acp]. Octanoyl-[acp] + Malonyl-[acyl-carrier protein] <=> 3-Oxodecanoyl-[acp] + CO2 + Acyl-carrier protein (R04960, EC 2.3.1.179). Catalysed by 3-oxoacyl-[acyl-carrier-protein] synthase II: fabF.
Step 14: 3-Oxodecanoyl-[acp] => (3R)-3-Hydroxydecanoyl-[acyl-carrier protein]. (3R)-3-Hydroxydecanoyl-[acyl-carrier protein] + NADP+ <=> 3-Oxodecanoyl-[acp] + NADPH (R04534, EC 1.1.1.100). Catalysed by 3-oxoacyl-[acyl-carrier protein] reductase: fabG.
Step 15: (3R)-3-Hydroxydecanoyl-[acyl-carrier protein] => trans-Dec-2-enoyl-[acp]. (3R)-3-Hydroxydecanoyl-[acyl-carrier protein] <=> trans-Dec-2-enoyl-[acp] + H2O (R04535, EC 4.2.1.59). Catalysed by 3-hydroxyacyl-[acyl-carrier-protein] dehydratase: fabZ.
Step 16: trans-Dec-2-enoyl-[acp] => Decanoyl-[acp]. Decanoyl-[acp] + NAD+ <=> trans-Dec-2-enoyl-[acp] + NADH + H+ (R04961, EC 1.3.1.9). Catalysed by enoyl-[acyl-carrier protein] reductase I: envM. Alternatively: Decanoyl-[acp] + NADP+ <=> trans-Dec-2-enoyl-[acp] + NADPH + H+ (R04962, EC 1.3.1.10). Catalysed by enoyl-[acyl-carrier protein] reductase I: envM.
Step 17: Decanoyl-[acp] + Malonyl-[acyl-carrier protein] => 3-Oxododecanoyl-[acp]. Decanoyl-[acp] + Malonyl-[acyl-carrier protein] <=> 3-Oxododecanoyl-[acp] + CO2 + Acyl-carrier protein (R04963, EC 2.3.1.179). Catalysed by 3-oxoacyl-[acyl-carrier-protein] synthase II: fabF.
Step 18: 3-Oxododecanoyl-[acp] => (3R)-3-Hydroxydodecanoyl-[acyl-carrier protein]. (3R)-3-Hydroxydodecanoyl-[acyl-carrier protein] + NADP+ <=> 3-Oxododecanoyl-[acp] + NADPH + H+ (R04964, EC 1.1.1.100). Catalysed by 3-oxoacyl-[acyl-carrier protein] reductase: fabG.
Step 19: (3R)-3-Hydroxydodecanoyl-[acyl-carrier protein] => trans-Dodec-2-enoyl-[acp]. (3R)-3-Hydroxydodecanoyl-[acyl-carrier protein] <=> trans-Dodec-2-enoyl-[acp] + H2O (R04965, EC 4.2.1.59). Catalysed by 3-hydroxyacyl-[acyl-carrier-protein] dehydratase: fabZ.
Step 20: trans-Dodec-2-enoyl-[acp] => Dodecanoyl-[acyl-carrier protein]. Dodecanoyl-[acyl-carrier protein] + NAD+ <=> trans-Dodec-2-enoyl-[acp] + NADH + H+ (R04724, EC 1.3.1.9). Catalysed by enoyl-[acyl-carrier protein] reductase I: envM. Alternatively: Dodecanoyl-[acyl-carrier protein] + NADP+ <=> trans-Dodec-2-enoyl-[acp] + NADPH + H+ (R04725, EC 1.3.1.10). Catalysed by enoyl-[acyl-carrier protein] reductase I: envM.
Step 21: Dodecanoyl-[acyl-carrier protein] + Malonyl-[acyl-carrier protein] => 3-Oxotetradecanoyl-[acp]. Dodecanoyl-[acyl-carrier protein] + Malonyl-[acyl-carrier protein] <=> 3-Oxotetradecanoyl-[acp] + CO2 + Acyl-carrier protein (R04726, EC 2.3.1.179). Catalysed by 3-oxoacyl-[acyl-carrier-protein] synthase II: fabF.
Step 22: 3-Oxotetradecanoyl-[acp] => (3R)-3-Hydroxytetradecanoyl-[acyl-carrier protein]. (3R)-3-Hydroxytetradecanoyl-[acyl-carrier protein] + NADP+ <=> 3-Oxotetradecanoyl-[acp] + NADPH + H+ (R04566, EC 1.1.1.100). Catalysed by 3-oxoacyl-[acyl-carrier protein] reductase: fabG.
Step 23: (3R)-3-Hydroxytetradecanoyl-[acyl-carrier protein] => trans-Tetradec-2-enoyl-[acp]. (3R)-3-Hydroxytetradecanoyl-[acyl-carrier protein] <=> trans-Tetradec-2-enoyl-[acp] + H2O (R04568, EC 4.2.1.59). Catalysed by 3-hydroxyacyl-[acyl-carrier-protein] dehydratase: fabZ.
Step 24: trans-Tetradec-2-enoyl-[acp] => Tetradecanoyl-[acp]. Tetradecanoyl-[acp] + NAD+ <=> trans-Tetradec-2-enoyl-[acp] + NADH + H+ (R04966, EC 1.3.1.9). Catalysed by enoyl-[acyl-carrier protein] reductase I: envM. Alternatively: Tetradecanoyl-[acp] + NADP+ <=> trans-Tetradec-2-enoyl-[acp] + NADPH + H+ (R04967, EC 1.3.1.10). Catalysed by enoyl-[acyl-carrier protein] reductase I: envM.
Step 25: Tetradecanoyl-[acp] + Malonyl-[acyl-carrier protein] => 3-Oxohexadecanoyl-[acp]. Tetradecanoyl-[acp] + Malonyl-[acyl-carrier protein] <=> 3-Oxohexadecanoyl-[acp] + CO2 + Acyl-carrier protein (R04968, EC 2.3.1.179). Catalysed by 3-oxoacyl-[acyl-carrier-protein] synthase II: fabF.
Step 26: 3-Oxohexadecanoyl-[acp] => (3R)-3-Hydroxypalmitoyl-[acyl-carrier protein]. (3R)-3-Hydroxypalmitoyl-[acyl-carrier protein] + NADP+ <=> 3-Oxohexadecanoyl-[acp] + NADPH + H+ (R04543, EC 1.1.1.100). Catalysed by 3-oxoacyl-[acyl-carrier protein] reductase: fabG.
Step 27: (3R)-3-Hydroxypalmitoyl-[acyl-carrier protein] => trans-Hexadec-2-enoyl-[acp]. (3R)-3-Hydroxypalmitoyl-[acyl-carrier protein] <=> trans-Hexadec-2-enoyl-[acp] + H2O (R04544, EC 4.2.1.59). Catalysed by 3-hydroxyacyl-[acyl-carrier-protein] dehydratase: fabZ.
Step 28: trans-Hexadec-2-enoyl-[acp] => Hexadecanoyl-[acp]. Hexadecanoyl-[acp] + NAD+ <=> trans-Hexadec-2-enoyl-[acp] + NADH + H+ (R04969, EC 1.3.1.9). Catalysed by enoyl-[acyl-carrier protein] reductase I: envM. Alternatively: Hexadecanoyl-[acp] + NADP+ <=> trans-Hexadec-2-enoyl-[acp] + NADPH + H+ (R04970, EC 1.3.1.10). Catalysed by enoyl-[acyl-carrier protein] reductase I: envM.

[Reaction sequence 2 (genes listed for only part of it)]
Step 1: Acetyl-CoA => Malonyl-CoA. ATP + Acetyl-CoA + HCO3- <=> ADP + Orthophosphate + Malonyl-CoA (R00742, EC 6.4.1.2). Catalysed by acetyl-CoA carboxylase, biotin carboxylase subunit: accC (SYNPCCP_2333); acetyl-CoA carboxylase carboxyl transferase subunit alpha: accA (SYNPCCP_3046); acetyl-CoA carboxylase carboxyl transferase subunit beta: accD (SYNPCCP_2126); acetyl-CoA carboxylase biotin carboxyl carrier protein: accB (SYNPCCP_2286).
Step 2: Malonyl-CoA => Malonyl-[acyl-carrier protein]. Malonyl-CoA + Acyl-carrier protein <=> CoA + Malonyl-[acyl-carrier protein] (R01626, EC 2.3.1.39). Catalysed by [acyl-carrier-protein] S-malonyltransferase: fabD (SYNPCCP_0693).
Step 3: From the substrate of step 1: Acetyl-CoA => Acetyl-[acyl-carrier protein]. Reaction R01624. No gene is listed for this step.
Step 4: Acetyl-[acyl-carrier protein] + Malonyl-[acyl-carrier protein] => Acetoacetyl-[acp]. Reaction R04355 (fabF), as in step 1 of reaction sequence 1.
* Alternative to steps 3-4: Acetyl-CoA + Malonyl-[acyl-carrier protein] => Acetoacetyl-[acp]. Acetyl-CoA + Malonyl-[acyl-carrier protein] <=> Acetoacetyl-[acp] + CoA + CO2 (R10707, EC 2.3.1.180). Catalysed by 3-oxoacyl-[acyl-carrier-protein] synthase III: fabH (SYNPCCP_1441).

[Further reactions]
* 3-Oxohexanoyl-CoA <=> Butanoyl-CoA + Acetyl-CoA. Acetyl-CoA + Butanoyl-CoA <=> CoA + 3-Oxohexanoyl-CoA (R01177, EC 2.3.1.9). Catalysed by acetyl-CoA C-acetyltransferase: thl (SYNPCCP_1305).
* Acetoacetyl-CoA <=> Acetyl-CoA. 2 Acetyl-CoA <=> CoA + Acetoacetyl-CoA (R00238, EC 2.3.1.9). Catalysed by acetyl-CoA C-acetyltransferase: thl.
* Hexadecanoic acid => Palmitoyl-CoA. ATP + Hexadecanoic acid + CoA <=> AMP + Palmitoyl-CoA + Diphosphate (R01280, EC 6.2.1.3). Catalysed by long-chain-fatty-acid---CoA ligase: slr1609 (SYNPCCP_0448).
* Hexadecanoyl-[acp] => 3-Oxostearoyl-[acp]. Hexadecanoyl-[acp] + Malonyl-[acyl-carrier protein] <=> 3-Oxostearoyl-[acp] + Acyl-carrier protein + CO2 (R07762, EC 2.3.1.179). Catalysed by 3-oxoacyl-[acyl-carrier-protein] synthase II: fabF.
* 3-Oxostearoyl-[acp] => (3R)-3-Hydroxyoctadecanoyl-[acyl-carrier protein]. 3-Oxostearoyl-[acp] + NADPH + H+ <=> (3R)-3-Hydroxyoctadecanoyl-[acyl-carrier protein] + NADP+ (R07763, EC 1.1.1.100). Catalysed by 3-oxoacyl-[acyl-carrier protein] reductase: fabG.
* (3R)-3-Hydroxyoctadecanoyl-[acyl-carrier protein] => (2E)-Octadecenoyl-[acp]. (3R)-3-Hydroxyoctadecanoyl-[acyl-carrier protein] <=> (2E)-Octadecenoyl-[acp] + H2O (R07764, EC 2.3.1.-, 4.2.1.-). Catalysed by 3-hydroxyacyl-[acyl-carrier-protein] dehydratase: fabZ.
* (2E)-Octadecenoyl-[acp] => Octadecanoyl-[acyl-carrier protein]. (2E)-Octadecenoyl-[acp] + NADH + H+ <=> Octadecanoyl-[acyl-carrier protein] + NAD+ (R07765, EC 1.3.1.9). Catalysed by enoyl-[acyl-carrier protein] reductase I: envM.

The pathway described above: Fatty acid metabolism - Synechocystis sp. PCC 6803 PCC-P
KEGG pathway syq01212
Class: Pathway map

[Modules complete in this genome]
* beta-Oxidation, acyl-CoA synthesis (M00086)
* Fatty acid biosynthesis, initiation (M00082)
* Fatty acid biosynthesis, elongation (M00083)
